alpha-Linolenic acid metabolism - Marinobacter sp. BSs20148
KEGG pathway mbs00592
Organism: Marinobacter sp. BSs20148 (Prokaryotes > Bacteria > other Gammaproteobacteria > Marinobacter)
Genes are placed on KEGG's reference pathway by orthology. The organism may not use every step.
Class: Metabolism > Lipid metabolism

## Reactions
  3-Oxo-OPC8-CoA => OPC6-CoA. OPC6-CoA + Acetyl-CoA <=> CoA + 3-Oxo-OPC8-CoA (R07891, EC 2.3.1.16). Catalysed by acetyl-CoA acyltransferase: fadA (MRBBS_1700).
  3-Oxo-OPC6-CoA => OPC4-CoA. OPC4-CoA + Acetyl-CoA <=> CoA + 3-Oxo-OPC6-CoA (R07895, EC 2.3.1.16). Catalysed by acetyl-CoA acyltransferase: fadA.
  3-Oxo-OPC4-CoA => (+)-7-Isojasmonic acid CoA. (+)-7-Isojasmonic acid CoA + Acetyl-CoA <=> CoA + 3-Oxo-OPC4-CoA (R07899, EC 2.3.1.16). Catalysed by acetyl-CoA acyltransferase: fadA.
  Phosphatidylcholine => (9Z,12Z,15Z)-Octadecatrienoic acid. Phosphatidylcholine + H2O <=> 1-Acyl-sn-glycero-3-phosphocholine + (9Z,12Z,15Z)-Octadecatrienoic acid (R07859, EC 3.1.1.4). Catalysed by phospholipase A1/A2: MRBBS_0471.
  Phosphatidylcholine => (9Z,12Z,15Z)-Octadecatrienoic acid. Phosphatidylcholine + H2O <=> 2-Acyl-sn-glycero-3-phosphocholine + (9Z,12Z,15Z)-Octadecatrienoic acid (R07860, EC 3.1.1.32). Catalysed by phospholipase A1/A2: MRBBS_0471.
